RNA degradation - Dehalobacter sp. TBBPA1
KEGG pathway deht03018
Organism: Dehalobacter sp. TBBPA1 (Prokaryotes > Bacteria > Clostridia > Dehalobacter)
Genes are placed on KEGG's reference pathway by orthology. The organism may not use every step.
Only part of this genome's gene assignments is listed here.
Class: Genetic Information Processing > Folding, sorting and degradation

The correct processing, quality control and turnover of cellular RNA molecules are critical to many aspects in the expression of genetic information. In eukaryotes, two major pathways of mRNA decay exist and both pathways are initiated by poly(A) shortening of the mRNA. In the 5' to 3' pathway, this is followed by decapping which then permits the 5' to 3' exonucleolytic degradation of transcripts. In the 3' to 5' pathway, the exosome, a large multisubunit complex, plays a key role. The exosome exists in archaeal cells, too. In bacteria, endoribonuclease E, a key enzyme involved in RNA decay and processing, organizes a protein complex called degradosome. RNase E or R interacts with the phosphate-dependent exoribonuclease polynucleotide phosphorylase, DEAD-box helicases, and additional factors in the RNA-degrading complex.

[Genes]
* groL (AB3489_03340): chaperonin GroEL [K04077; EC 5.6.1.7]
